The Consensus Genome-Scale Metabolic Model of Yeast (SysBioChalmers/MESBcourse): Arginine and proline metabolism
Organism: an organism or community that the file does not name
32 reactions and 18 genes.

1. adenosylmethionine decarboxylase (r_0145), EC 4.1.1.50
   H+ + S-adenosyl-L-methionine -> CO2 + S-adenosylmethioninamine  (cytoplasm)
   Genes: COBRAProtein767 [SPE2]
   Evidence: PMID 3087344

2. spermidine synthase (r_1001), EC 2.5.1.16
   putrescine + S-adenosylmethioninamine -> 5'-S-methyl-5'-thioadenosine + H+ + spermidine  (cytoplasm)
   Genes: COBRAProtein893 [SPE3]

3. spermine synthase (r_1002), EC 2.5.1.22
   S-adenosylmethioninamine + spermidine -> 5'-S-methyl-5'-thioadenosine + H+ + spermine  (cytoplasm)
   Genes: COBRAProtein604 [SPE4]

4. poylamine oxidase (r_0937), EC 1.5.3.17
   H2O + oxygen + spermine -> 3-aminopropanal + hydrogen peroxide + spermidine  (cytoplasm)
   Genes: COBRAProtein673 [FMS1]
   Evidence: PMID 12670477

5. aldehyde dehydrogenase (acetylaldehyde, NAD) (r_0174), EC 1.2.1.5
   acetaldehyde + H2O + NAD -> acetate + 2 H+ + NADH  (mitochondrion)
   Genes: COBRAProtein837 [ALD4]
   Evidence: PMID 15256563

6. aldehyde dehydrogenase (acetylaldehyde, NADP) (r_0175), EC 1.2.1.5
   acetaldehyde + H2O + NADP(+) -> acetate + 2 H+ + NADPH  (mitochondrion)
   Genes: COBRAProtein274 [ALD5] or COBRAProtein837 [ALD4]
   Evidence: PMID 15256563

7. aldehyde dehydrogenase (indole-3-acetaldehyde, NAD) (r_0176), EC 1.2.1.5
   H2O + indol-3-ylacetaldehyde + NAD -> 2 H+ + indole-3-acetate + NADH  (mitochondrion)
   Genes: COBRAProtein837 [ALD4]

8. aldehyde dehydrogenase (indole-3-acetaldehyde, NADP) (r_0178), EC 1.2.1.5
   H2O + indol-3-ylacetaldehyde + NADP(+) -> 2 H+ + indole-3-acetate + NADPH  (mitochondrion)
   Genes: COBRAProtein274 [ALD5] or COBRAProtein837 [ALD4]
   Evidence: PMID 9675847

9. Aminobutyraldehyde dehydrogenase (r_0201), EC 1.2.1.5
   4-aminobutanal + H2O + NAD -> gamma-aminobutyrate + 2 H+ + NADH  (mitochondrion)
   Genes: COBRAProtein837 [ALD4]

10. arginase (r_0206), EC 3.5.3.1
   H2O + L-arginine -> ornithine + urea  (cytoplasm)
   Genes: COBRAProtein858 [CAR1]

11. ornithine decarboxylase (r_0817), EC 4.1.1.17
   H+ + ornithine -> CO2 + putrescine  (cytoplasm)
   Genes: COBRAProtein549 [SPE1]

12. ornithine transaminase (r_0819), EC 2.6.1.13
   2-oxoglutarate + ornithine -> L-glutamate + L-glutamic 5-semialdehyde  (cytoplasm)
   Genes: COBRAProtein646 [CAR2]

13. aspartate transaminase (r_0216), EC 2.6.1.1
   2-oxoglutarate + L-aspartate <-> L-glutamate + oxaloacetate  (cytoplasm)
   Genes: COBRAProtein586 [AAT2]
   Evidence: PMID 1859361

14. glutamate 5-kinase (r_0468), EC 2.7.2.11
   ATP + L-glutamate -> ADP + L-gamma-glutamyl phosphate  (cytoplasm)
   Genes: COBRAProtein197 [PRO1]

15. glutamate-5-semialdehyde dehydrogenase (r_0473), EC 1.2.1.41
   H+ + L-gamma-glutamyl phosphate + NADPH -> L-glutamic 5-semialdehyde + NADP(+) + phosphate  (cytoplasm)
   Genes: COBRAProtein831 [PRO2]

16. aldehyde dehydrogenase (acetaldehyde, NADP) (r_0173), EC 1.2.1.4
   acetaldehyde + H2O + NADP(+) -> acetate + 2 H+ + NADPH  (cytoplasm)
   Genes: COBRAProtein849 [ALD6]
   Evidence: PMID 15256563

17. aldehyde dehydrogenase (indole-3-acetaldehyde, NADP) (r_0177), EC 1.2.1.4
   H2O + indol-3-ylacetaldehyde + NADP(+) -> 2 H+ + indole-3-acetate + NADPH  (cytoplasm)
   Genes: COBRAProtein849 [ALD6]

18. cytosine deaminase (r_0318), EC 3.5.4.1
   cytosine + H+ + H2O -> ammonium + uracil  (cytoplasm)
   Genes: COBRAProtein892 [FCY1]

19. L-1-pyrroline-3-hydroxy-5-carboxylate dehydrogenase (r_0672), EC 1.2.1.88
   1-pyrroline-3-hydroxy-5-carboxylic acid + 2 H2O + NAD <-> erythro-4-hydroxy-L-glutamic acid + H+ + NADH  (mitochondrion)
   Genes: COBRAProtein401 [PUT2]

20. L-4-hydroxyglutamate semialdehyde dehydrogenase (r_0673), EC 1.2.1.88
   H2O + L-4-hydroxyglutamic semialdehyde + NAD <-> erythro-4-hydroxy-L-glutamic acid + 2 H+ + NADH  (mitochondrion)
   Genes: COBRAProtein401 [PUT2]

21. L-erythro-4-hydroxyglutamate:2-oxoglutarate aminotransferase (r_0682), EC 2.6.1.1
   2-oxoglutarate + erythro-4-hydroxy-L-glutamic acid -> 4-hydroxy-2-oxoglutarate + L-glutamate  (mitochondrion)
   Genes: COBRAProtein536 [AAT1]

22. 1-pyrroline-5-carboxylate dehydrogenase (r_0012), EC 1.2.1.88
   1-pyrroline-5-carboxylate + 2 H2O + NAD <-> H+ + L-glutamate + NADH  (mitochondrion)
   Genes: COBRAProtein401 [PUT2]
   Evidence: PMID 387737

23. aspartate transaminase (r_0217), EC 2.6.1.1
   L-glutamate + oxaloacetate -> 2-oxoglutarate + L-aspartate  (mitochondrion)
   Genes: COBRAProtein536 [AAT1]
   Evidence: PMID 1482685

24. L-erythro-4-hydroxyglutamate:2-oxoglutarate aminotransferase (r_0681), EC 2.6.1.1
   2-oxoglutarate + erythro-4-hydroxy-L-glutamic acid -> 4-hydroxy-2-oxoglutarate + L-glutamate  (cytoplasm)
   Genes: COBRAProtein586 [AAT2]

25. L-hydroxyproline reductase (NADP) (r_0687), EC 1.5.1.2
   1-pyrroline-3-hydroxy-5-carboxylic acid + 2 H+ + NADPH -> L-proline + NADP(+)  (cytoplasm)
   Genes: COBRAProtein258 [PRO3]

26. poylamine oxidase (r_0936), EC 1.5.3.17
   H2O + N(1)-acetylspermine + oxygen -> 3-aminopropanal + hydrogen peroxide + N(1)-acetylspermidine  (cytoplasm)
   Genes: COBRAProtein673 [FMS1]
   Evidence: PMID 12670477

27. polyamine oxidase (r_0929), EC 1.5.3.17
   H2O + N(1)-acetylspermidine + oxygen -> 3-aminopropanal + hydrogen peroxide + N-acetylputrescine  (cytoplasm)
   Genes: COBRAProtein673 [FMS1]
   Evidence: PMID 12670477

28. proline oxidase (NAD) (r_0940), EC 1.5.5.2
   FAD + L-proline -> 1-pyrroline-5-carboxylate + FADH2  (mitochondrion)
   Genes: COBRAProtein603 [PUT1]

29. pyrroline-5-carboxylate reductase (r_0957), EC 1.5.1.2
   1-pyrroline-5-carboxylate + 2 H+ + NADPH -> L-proline + NADP(+)  (cytoplasm)
   Genes: COBRAProtein258 [PRO3]

30. aspartate transaminase (r_0218), EC 2.6.1.1
   2-oxoglutarate + L-aspartate <-> L-glutamate + oxaloacetate  (peroxisome)
   Genes: COBRAProtein586 [AAT2]
   Evidence: PMID 9288922

31. tyrosine transaminase (r_1065), EC 2.6.1.1
   3-(4-hydroxyphenyl)pyruvate + L-glutamate -> 2-oxoglutarate + L-tyrosine  (peroxisome)
   Genes: COBRAProtein586 [AAT2]

32. L-erythro-4-hydroxyglutamate:2-oxoglutarate aminotransferase (r_0683), EC 2.6.1.1
   2-oxoglutarate + erythro-4-hydroxy-L-glutamic acid -> 4-hydroxy-2-oxoglutarate + L-glutamate  (peroxisome)
   Genes: COBRAProtein586 [AAT2]

Genes: COBRAProtein401, COBRAProtein767, COBRAProtein849, COBRAProtein837, COBRAProtein274, COBRAProtein858, COBRAProtein586, COBRAProtein536, COBRAProtein892, COBRAProtein197, COBRAProtein831, COBRAProtein258, COBRAProtein549, COBRAProtein646, COBRAProtein673, COBRAProtein603, COBRAProtein893, COBRAProtein604